One subsystem of Gut microbiome atlas model msp_0671, a genome-scale metabolic model of Turicibacter sanguinis 1 (metagenomic species pangenome msp_0671): 9 reactions.
The model file names no subsystems; reactions are grouped by the subsystem or pathway that their identifiers have in BiGG, VMH, KEGG or MetaCyc, so a group may be only a fragment of its pathway.

reaction | equation | compartment | EC | gene rule | PMID
L-Tyrosine:2-oxoglutarate aminotransferase | 2-Oxoglutarate + L-Tyrosine <-> L-Glutamate + p-hydroxyphenylpyruvate | cytosol | 2.6.1.1, 2.6.1.1, 2.6.1.9, 2.6.1.5, 2.6.1.57, 2.6.1.9 | - | -
2-octaprenyl-6-hydroxyphenol methylase | S-Adenosyl-L-methionine + 2-Octaprenyl-6-hydroxyphenol -> S-Adenosyl-homocysteine + H+ + 2-Octaprenyl-6-methoxyphenol | cytosol | 2.1.1.64 | - | -
3-demethylubiquinone-9 3-o-methyltransferase | S-Adenosyl-L-methionine + 2-Octaprenyl-3-methyl-5-hydroxy-6-methoxy-1,4-benzoquinone <-> S-Adenosyl-homocysteine + Ubiquinone-8 | cytosol | 2.1.1.64 | - | -
S-adenosyl-L-methionine:3-polyprenylcatechol 1-O-methyltransferase | S-Adenosyl-L-methionine + 3-Polyprenylcatechol <-> S-Adenosyl-homocysteine + 2-Polyprenyl-6-methoxyphenol | cytosol | 2.1.1.- | - | -
Hydroxybenzoate octaprenyltransferase | 4-Hydroxybenzoate + Farnesylfarnesylgeraniol -> PPi + 3-Octaprenyl-4-hydroxybenzoate | cytosol | 2.5.1.- | - | -
Octaprenyl-hydroxybenzoate decarboxylase | H+ + 3-Octaprenyl-4-hydroxybenzoate -> CO2 + 2-Octaprenylphenol | cytosol | 4.1.1.- | - | -
rxn04673 | 1-4-Dihydroxy-2-naphthoate + Phytyl diphosphate -> CO2 + PPi + H+ + Demethylphylloquinone | cytosol | 2.5.1.- | - | -
rxn11642 | CO2 + 2-Polyprenylphenol <-> H+ + 4-Hydroxy-3-polyprenylbenzoate | cytosol | 4.1.1.- | - | -
2-succinyl-5-enolpyruvyl-6-hydroxy-3-cyclohexene-1-carboxylate | 2-Oxoglutarate + H+ + Isochorismate -> CO2 + 2-Succinyl-5-enolpyruvyl-6-hydroxy-3-cyclohexene-1-carboxylate | cytosol | 2.2.1.9 | - | -

Subsystem: Ubiquinone and other terpenoid-quinone biosynthesis